A KEGG organism pathway
Organism: Methylobacterium sp. DM1 (Prokaryotes > Bacteria > Alphaproteobacteria > Methylobacterium)
Genes are placed on KEGG's reference pathway by orthology. The organism may not use every step.
Only part of this genome's gene assignments is listed here.

## Reaction sequence 1 (genes listed for only part of it)
1. D-Glyceraldehyde 3-phosphate + Pyruvate <=> 1-Deoxy-D-xylulose 5-phosphate. Pyruvate + D-Glyceraldehyde 3-phosphate <=> 1-Deoxy-D-xylulose 5-phosphate + CO2 (R05636, EC 2.2.1.7). Catalysed by 1-deoxy-D-xylulose-5-phosphate synthase: C0214_10770, C0214_23610.
2. 1-Deoxy-D-xylulose 5-phosphate => 2-C-Methyl-D-erythritol 4-phosphate. 2-C-Methyl-D-erythritol 4-phosphate + NADP+ <=> 1-Deoxy-D-xylulose 5-phosphate + NADPH + H+ (R05688, EC 1.1.1.267). Catalysed by 1-deoxy-D-xylulose-5-phosphate reductoisomerase: C0214_11830.
3. 2-C-Methyl-D-erythritol 4-phosphate => 4-(Cytidine 5'-diphospho)-2-C-methyl-D-erythritol. 2-C-Methyl-D-erythritol 4-phosphate + CTP <=> 4-(Cytidine 5'-diphospho)-2-C-methyl-D-erythritol + Diphosphate (R05633, EC 2.7.7.60). Catalysed by 2-C-methyl-D-erythritol 4-phosphate cytidylyltransferase / 2-C-methyl-D-erythritol 2,4-cyclodiphosphate synthase: ispDF (C0214_15710).
4. 4-(Cytidine 5'-diphospho)-2-C-methyl-D-erythritol => 2-Phospho-4-(cytidine 5'-diphospho)-2-C-methyl-D-erythritol. 4-(Cytidine 5'-diphospho)-2-C-methyl-D-erythritol + ATP <=> 2-Phospho-4-(cytidine 5'-diphospho)-2-C-methyl-D-erythritol + ADP (R05634, EC 2.7.1.148). Catalysed by 4-diphosphocytidyl-2-C-methyl-D-erythritol kinase: C0214_17280.
5. 2-Phospho-4-(cytidine 5'-diphospho)-2-C-methyl-D-erythritol => 2-C-Methyl-D-erythritol 2,4-cyclodiphosphate. 2-Phospho-4-(cytidine 5'-diphospho)-2-C-methyl-D-erythritol <=> 2-C-Methyl-D-erythritol 2,4-cyclodiphosphate + CMP (R05637, EC 4.6.1.12). Catalysed by 2-C-methyl-D-erythritol 4-phosphate cytidylyltransferase / 2-C-methyl-D-erythritol 2,4-cyclodiphosphate synthase: ispDF.
6. 2-C-Methyl-D-erythritol 2,4-cyclodiphosphate => 1-Hydroxy-2-methyl-2-butenyl 4-diphosphate. 2-C-Methyl-D-erythritol 2,4-cyclodiphosphate + 2 Reduced ferredoxin <=> 1-Hydroxy-2-methyl-2-butenyl 4-diphosphate + H2O + 2 Oxidized ferredoxin (R08689, EC 1.17.7.1). Catalysed by (E)-4-hydroxy-3-methylbut-2-enyl-diphosphate synthase: ispG (C0214_09855). Alternatively: 1-Hydroxy-2-methyl-2-butenyl 4-diphosphate + H2O + Oxidized flavodoxin <=> 2-C-Methyl-D-erythritol 2,4-cyclodiphosphate + Reduced flavodoxin (R10859, EC 1.17.7.3). Catalysed by (E)-4-hydroxy-3-methylbut-2-enyl-diphosphate synthase: ispG.
7. 1-Hydroxy-2-methyl-2-butenyl 4-diphosphate => Isopentenyl diphosphate. 1-Hydroxy-2-methyl-2-butenyl 4-diphosphate + 2 Reduced ferredoxin + 2 H+ <=> Isopentenyl diphosphate + 2 Oxidized ferredoxin + H2O (R05884, EC 1.17.7.4). Catalysed by 4-hydroxy-3-methylbut-2-en-1-yl diphosphate reductase: C0214_14615.
8. Isopentenyl diphosphate <=> Dimethylallyl diphosphate. Reaction R01123.

## Reaction sequence 2
1. Dimethylallyl diphosphate + Isopentenyl diphosphate => Geranyl diphosphate. Dimethylallyl diphosphate + Isopentenyl diphosphate <=> Diphosphate + Geranyl diphosphate (R01658, EC 2.5.1.1). Catalysed by farnesyl diphosphate synthase: C0214_14295; geranylgeranyl diphosphate synthase, type II: C0214_15290.
2. Geranyl diphosphate + Isopentenyl diphosphate => trans,trans-Farnesyl diphosphate. Geranyl diphosphate + Isopentenyl diphosphate <=> Diphosphate + trans,trans-Farnesyl diphosphate (R02003, EC 2.5.1.10). Catalysed by farnesyl diphosphate synthase: C0214_14295; geranylgeranyl diphosphate synthase, type II: C0214_15290.
3. trans,trans-Farnesyl diphosphate + Isopentenyl diphosphate => Geranylgeranyl diphosphate. trans,trans-Farnesyl diphosphate + Isopentenyl diphosphate <=> Diphosphate + Geranylgeranyl diphosphate (R02061, EC 2.5.1.29). Catalysed by geranylgeranyl diphosphate synthase, type II: C0214_15290.

## Further reactions
* Acetyl-CoA <=> Acetoacetyl-CoA. 2 Acetyl-CoA <=> CoA + Acetoacetyl-CoA (R00238, EC 2.3.1.9). Catalysed by acetyl-CoA C-acetyltransferase: C0214_17950, C0214_18985.
* 1-Hydroxy-2-methyl-2-butenyl 4-diphosphate => Dimethylallyl diphosphate. Dimethylallyl diphosphate + 2 Oxidized ferredoxin + H2O <=> 1-Hydroxy-2-methyl-2-butenyl 4-diphosphate + 2 Reduced ferredoxin + 2 H+ (R08210, EC 1.17.7.4). Catalysed by 4-hydroxy-3-methylbut-2-en-1-yl diphosphate reductase: C0214_14615.
* trans,trans-Farnesyl diphosphate => di-trans,poly-cis-Undecaprenyl diphosphate. trans,trans-Farnesyl diphosphate + 8 Isopentenyl diphosphate <=> di-trans,poly-cis-Undecaprenyl diphosphate + 8 Diphosphate (R06447, EC 2.5.1.31). Catalysed by undecaprenyl diphosphate synthase: C0214_11840, uppS (C0214_22335).
* trans,trans-Farnesyl diphosphate => all-trans-Octaprenyl diphosphate. trans,trans-Farnesyl diphosphate + 5 Isopentenyl diphosphate <=> all-trans-Octaprenyl diphosphate + 5 Diphosphate (R09248, EC 2.5.1.90). Catalysed by octaprenyl-diphosphate synthase: C0214_17275.
* Geranylgeranyl diphosphate => Phytyl diphosphate. Geranylgeranyl diphosphate + 3 H+ + 3 NADPH <=> Phytyl diphosphate + 3 NADP+ (R02063, EC 1.3.1.83). Catalysed by geranylgeranyl diphosphate/geranylgeranyl-bacteriochlorophyllide a reductase: C0214_26380.

The pathway described above: Terpenoid backbone biosynthesis - Methylobacterium sp. DM1
KEGG pathway metd00900
Class: Metabolism > Metabolism of terpenoids and polyketides
